A KEGG organism pathway
Organism: Apis laboriosa (Himalayan honeybee) (Eukaryotes > Animals > Insects > Hymenoptera) (part 2 of 9)
Derived from the reference map by orthology, which does not show that the pathway is active here.

Reaction sequence 7 (genes listed for only part of it):
Step 3: 5'-Phosphoribosylglycinamide <=> 5'-Phosphoribosyl-N-formylglycinamide. 10-Formyltetrahydrofolate + 5'-Phosphoribosylglycinamide <=> Tetrahydrofolate + 5'-Phosphoribosyl-N-formylglycinamide (R04325, EC 2.1.2.2). Catalysed by phosphoribosylamine--glycine ligase / phosphoribosylglycinamide formyltransferase / phosphoribosylformylglycinamidine cyclo-ligase: Gart.
Step 4: 5'-Phosphoribosyl-N-formylglycinamide <=> 2-(Formamido)-N1-(5'-phosphoribosyl)acetamidine. ATP + 5'-Phosphoribosyl-N-formylglycinamide + L-Glutamine + H2O <=> ADP + Orthophosphate + 2-(Formamido)-N1-(5'-phosphoribosyl)acetamidine + L-Glutamate (R04463, EC 6.3.5.3). Catalysed by phosphoribosylformylglycinamidine synthase: Pfas (122715260).
Step 5: 2-(Formamido)-N1-(5'-phosphoribosyl)acetamidine <=> Aminoimidazole ribotide. ATP + 2-(Formamido)-N1-(5'-phosphoribosyl)acetamidine <=> ADP + Orthophosphate + Aminoimidazole ribotide (R04208, EC 6.3.3.1). Catalysed by phosphoribosylamine--glycine ligase / phosphoribosylglycinamide formyltransferase / phosphoribosylformylglycinamidine cyclo-ligase: Gart.
Step 6: Aminoimidazole ribotide <=> 5-Carboxyamino-1-(5-phospho-D-ribosyl)imidazole. Reaction R07404. No gene is listed for this step.
Step 7: 5-Carboxyamino-1-(5-phospho-D-ribosyl)imidazole <=> 1-(5-Phospho-D-ribosyl)-5-amino-4-imidazolecarboxylate. Reaction R07405. No gene is listed for this step.
* Alternative to steps 6-7: Aminoimidazole ribotide <=> 1-(5-Phospho-D-ribosyl)-5-amino-4-imidazolecarboxylate. 1-(5-Phospho-D-ribosyl)-5-amino-4-imidazolecarboxylate <=> Aminoimidazole ribotide + CO2 (R04209, EC 4.1.1.21). Catalysed by phosphoribosylaminoimidazole carboxylase / phosphoribosylaminoimidazole-succinocarboxamide synthase: Paics (122714131).
Step 8: 1-(5-Phospho-D-ribosyl)-5-amino-4-imidazolecarboxylate <=> 1-(5'-Phosphoribosyl)-5-amino-4-(N-succinocarboxamide)-imidazole. ATP + 1-(5-Phospho-D-ribosyl)-5-amino-4-imidazolecarboxylate + L-Aspartate <=> ADP + Orthophosphate + 1-(5'-Phosphoribosyl)-5-amino-4-(N-succinocarboxamide)-imidazole (R04591, EC 6.3.2.6). Catalysed by phosphoribosylaminoimidazole carboxylase / phosphoribosylaminoimidazole-succinocarboxamide synthase: Paics.
Step 9: 1-(5'-Phosphoribosyl)-5-amino-4-(N-succinocarboxamide)-imidazole <=> 1-(5'-Phosphoribosyl)-5-amino-4-imidazolecarboxamide. 1-(5'-Phosphoribosyl)-5-amino-4-(N-succinocarboxamide)-imidazole <=> Fumarate + 1-(5'-Phosphoribosyl)-5-amino-4-imidazolecarboxamide (R04559, EC 4.3.2.2). Catalysed by adenylosuccinate lyase: Adsl (122719447).
Step 10: 1-(5'-Phosphoribosyl)-5-amino-4-imidazolecarboxamide <=> 1-(5'-Phosphoribosyl)-5-formamido-4-imidazolecarboxamide. 10-Formyltetrahydrofolate + 1-(5'-Phosphoribosyl)-5-amino-4-imidazolecarboxamide <=> Tetrahydrofolate + 1-(5'-Phosphoribosyl)-5-formamido-4-imidazolecarboxamide (R04560, EC 2.1.2.3). Catalysed by phosphoribosylaminoimidazolecarboxamide formyltransferase / IMP cyclohydrolase: 122716247.
Step 11: 1-(5'-Phosphoribosyl)-5-formamido-4-imidazolecarboxamide <=> IMP. IMP + H2O <=> 1-(5'-Phosphoribosyl)-5-formamido-4-imidazolecarboxamide (R01127, EC 3.5.4.10). Catalysed by phosphoribosylaminoimidazolecarboxamide formyltransferase / IMP cyclohydrolase: 122716247.

Reaction sequence 8:
Step 1: L-Leucine <=> 4-Methyl-2-oxopentanoate. L-Leucine + 2-Oxoglutarate <=> 4-Methyl-2-oxopentanoate + L-Glutamate (R01090, EC 2.6.1.42). Catalysed by branched-chain amino acid aminotransferase: Bcat (122718700).
Step 2: 4-Methyl-2-oxopentanoate + Enzyme N6-(lipoyl)lysine => [Dihydrolipoyllysine-residue (2-methylpropanoyl)transferase] S-(3-methylbutanoyl)dihydrolipoyllysine. 4-Methyl-2-oxopentanoate + Thiamin diphosphate <=> 3-Methyl-1-hydroxybutyl-ThPP + CO2 (R07601, EC 1.2.4.4). Catalysed by 2-oxoisovalerate dehydrogenase E1 component subunit alpha: BckdhA (122715296); 2-oxoisovalerate dehydrogenase E1 component subunit beta: BckdhB (122720339). Then: 3-Methyl-1-hydroxybutyl-ThPP + Enzyme N6-(lipoyl)lysine <=> [Dihydrolipoyllysine-residue (2-methylpropanoyl)transferase] S-(3-methylbutanoyl)dihydrolipoyllysine + Thiamin diphosphate (R07602, EC 1.2.4.4). Catalysed by 2-oxoisovalerate dehydrogenase E1 component subunit alpha: BckdhA; 2-oxoisovalerate dehydrogenase E1 component subunit beta: BckdhB.
Step 3: [Dihydrolipoyllysine-residue (2-methylpropanoyl)transferase] S-(3-methylbutanoyl)dihydrolipoyllysine <=> 3-Methylbutanoyl-CoA + Enzyme N6-(dihydrolipoyl)lysine. 3-Methylbutanoyl-CoA + Enzyme N6-(dihydrolipoyl)lysine <=> CoA + [Dihydrolipoyllysine-residue (2-methylpropanoyl)transferase] S-(3-methylbutanoyl)dihydrolipoyllysine (R04097, EC 2.3.1.168). Catalysed by 2-oxoisovalerate dehydrogenase E2 component (dihydrolipoyl transacylase): Dbct (122718215).
Step 4: Enzyme N6-(dihydrolipoyl)lysine <=> Enzyme N6-(lipoyl)lysine. Reaction R07618 (122711768, 122711857), as in step 6 of reaction sequence 4.
Step 5: From the product of step 3: 3-Methylbutanoyl-CoA <=> 3-Methylcrotonyl-CoA. 3-Methylbutanoyl-CoA + FAD <=> 3-Methylcrotonyl-CoA + FADH2 (R04095, EC 1.3.8.4, 1.3.8.7). Catalysed by acyl-CoA dehydrogenase: Mcad; isovaleryl-CoA dehydrogenase: 122711917.
Step 6: 3-Methylcrotonyl-CoA <=> 3-Methylglutaconyl-CoA. ATP + 3-Methylcrotonyl-CoA + HCO3- <=> ADP + Orthophosphate + 3-Methylglutaconyl-CoA (R04138, EC 6.4.1.4). Catalysed by 3-methylcrotonyl-CoA carboxylase alpha subunit: Mccc1 (122714135); 3-methylcrotonyl-CoA carboxylase beta subunit: Mccc2 (122711038).
Step 7: 3-Methylglutaconyl-CoA <=> (S)-3-Hydroxy-3-methylglutaryl-CoA. (S)-3-Hydroxy-3-methylglutaryl-CoA <=> 3-Methylglutaconyl-CoA + H2O (R02085, EC 4.2.1.18). Catalysed by methylglutaconyl-CoA hydratase: 122713640.
Step 8: (S)-3-Hydroxy-3-methylglutaryl-CoA <=> Acetoacetate. (S)-3-Hydroxy-3-methylglutaryl-CoA <=> Acetyl-CoA + Acetoacetate (R01360, EC 4.1.3.4). Catalysed by hydroxymethylglutaryl-CoA lyase: Hmgcl (122713823).

Reaction sequence 9:
Step 1: Oxaloacetate <=> Phosphoenolpyruvate. GTP + Oxaloacetate <=> GDP + Phosphoenolpyruvate + CO2 (R00431, EC 4.1.1.32). Catalysed by phosphoenolpyruvate carboxykinase (GTP): 122712699. Alternatively: ITP + Oxaloacetate <=> IDP + Phosphoenolpyruvate + CO2 (R00726, EC 4.1.1.32). Catalysed by phosphoenolpyruvate carboxykinase (GTP): 122712699.
Step 2: Phosphoenolpyruvate <=> 2-Phospho-D-glycerate. Reaction R00658 (Eno, 122719665), as in step 9 of reaction sequence 6.
Step 3: 2-Phospho-D-glycerate <=> 3-Phospho-D-glycerate. Reaction R01518 (Pglym78), as in step 8 of reaction sequence 6.
Step 4: 3-Phospho-D-glycerate <=> 3-Phospho-D-glyceroyl phosphate. Reaction R01512 (Pgk), as in step 7 of reaction sequence 6.
Step 5: 3-Phospho-D-glyceroyl phosphate <=> D-Glyceraldehyde 3-phosphate. Reaction R01061 (122712036), as in step 6 of reaction sequence 6.
Step 6: D-Glyceraldehyde 3-phosphate <=> Glycerone phosphate. Reaction R01015 (Tpi), as in step 5 of reaction sequence 6.
Step 7: Glycerone phosphate + D-Glyceraldehyde 3-phosphate <=> D-Fructose 1,6-bisphosphate. Reaction R01068 (122714274, Ald1), as in step 4 of reaction sequence 6.
Step 8: D-Fructose 1,6-bisphosphate <=> D-Fructose 6-phosphate. D-Fructose 1,6-bisphosphate + H2O <=> D-Fructose 6-phosphate + Orthophosphate (R00762, EC 3.1.3.11). Catalysed by fructose-1,6-bisphosphatase I: fbp (122714532).

Reaction sequence 10:
Step 1: AMP <=> IMP. AMP + H2O <=> IMP + Ammonia (R00181, EC 3.5.4.6). Catalysed by AMP deaminase: AMPdeam (122715189).
Step 2: IMP <=> Inosine. IMP + H2O <=> Inosine + Orthophosphate (R01126, EC 3.1.3.5). Catalysed by 5'-nucleotidase: Nt5b (122713697); 5'-nucleotidase: 122711075.
Step 3: From the substrate of step 1: AMP <=> Adenosine. AMP + H2O <=> Adenosine + Orthophosphate (R00183, EC 3.1.3.5). Catalysed by 5'-nucleotidase: Nt5b; 5'-nucleotidase: 122711075.
Step 4: Adenosine <=> Inosine. Adenosine + H2O <=> Inosine + Ammonia (R01560, EC 3.5.4.4). Catalysed by adenosine deaminase CECR1: 122716069.
Step 5: Inosine <=> Hypoxanthine. Inosine + Orthophosphate <=> Hypoxanthine + alpha-D-Ribose 1-phosphate (R01863, EC 2.4.2.1). Catalysed by purine-nucleoside phosphorylase: 122712046.
Step 6: Hypoxanthine <=> Xanthine. Hypoxanthine + NAD+ + H2O <=> Xanthine + NADH + H+ (R01768, EC 1.17.1.4). Catalysed by xanthine dehydrogenase/oxidase: ry (122716316), 122717249. Alternatively: Hypoxanthine + Oxygen + H2O <=> Xanthine + Hydrogen peroxide (R01769, EC 1.17.3.2). Catalysed by xanthine dehydrogenase/oxidase: ry, 122717249.
Step 7: Xanthine <=> Urate. Xanthine + NAD+ + H2O <=> Urate + NADH + H+ (R02103, EC 1.17.1.4). Catalysed by xanthine dehydrogenase/oxidase: ry, 122717249. Alternatively: Xanthine + H2O + Oxygen <=> Urate + Hydrogen peroxide (R02107, EC 1.17.3.2). Catalysed by xanthine dehydrogenase/oxidase: ry, 122717249.

Reaction sequence 11:
Step 1: ADP <=> dADP. dADP + Thioredoxin disulfide + H2O <=> Thioredoxin + ADP (R02017, EC 1.17.4.1). Catalysed by ribonucleoside-diphosphate reductase subunit M1: RnrL (122719205); ribonucleoside-diphosphate reductase subunit M2: RnrS (122713804).
Step 2: dADP <=> dATP. ATP + dADP <=> ADP + dATP (R01137, EC 2.7.4.6). Catalysed by nucleoside-diphosphate kinase: awd (122710596), nmdyn-D7 (122719618), 122719872.
Step 3: New starting compound: GDP <=> dGDP. dGDP + Thioredoxin disulfide + H2O <=> GDP + Thioredoxin (R02019, EC 1.17.4.1). Catalysed by ribonucleoside-diphosphate reductase subunit M1: RnrL; ribonucleoside-diphosphate reductase subunit M2: RnrS.
Step 4: dGDP <=> dGTP. ATP + dGDP <=> ADP + dGTP (R01857, EC 2.7.4.6). Catalysed by nucleoside-diphosphate kinase: awd, nmdyn-D7, 122719872.
Step 5: New starting compound: CDP <=> dCDP. dCDP + Thioredoxin disulfide + H2O <=> Thioredoxin + CDP (R02024, EC 1.17.4.1). Catalysed by ribonucleoside-diphosphate reductase subunit M1: RnrL; ribonucleoside-diphosphate reductase subunit M2: RnrS.
Step 6: dCDP <=> dCTP. ATP + dCDP <=> ADP + dCTP (R02326, EC 2.7.4.6). Catalysed by nucleoside-diphosphate kinase: awd, nmdyn-D7, 122719872.
Step 7: New starting compound: UDP <=> dUDP. dUDP + Thioredoxin disulfide + H2O <=> Thioredoxin + UDP (R02018, EC 1.17.4.1). Catalysed by ribonucleoside-diphosphate reductase subunit M1: RnrL; ribonucleoside-diphosphate reductase subunit M2: RnrS.
Step 8: dUDP <=> dUTP. ATP + dUDP <=> ADP + dUTP (R02331, EC 2.7.4.6). Catalysed by nucleoside-diphosphate kinase: awd, nmdyn-D7, 122719872.

Reaction sequence 12 (genes listed for only part of it):
Step 1: UDP-glucose <=> UDP-glucuronate. UDP-glucose + H2O + 2 NAD+ <=> UDP-glucuronate + 2 NADH + 2 H+ (R00286, EC 1.1.1.22). Catalysed by UDPglucose 6-dehydrogenase: sgl (122718696).
Step 2: UDP-glucuronate <=> beta-D-Glucuronoside. UDP-glucuronate + ROH <=> UDP + beta-D-Glucuronoside (R01383, EC 2.4.1.17). Catalysed by glucuronosyltransferase: 122710818, 122715970, 122716461, 122716484, 122716781, 122719709, 122720016, 122721137, 122721150.
Step 3: beta-D-Glucuronoside <=> D-Glucuronate. H2O + beta-D-Glucuronoside <=> D-Glucuronate + Alcohol (R01478, EC 3.2.1.31). Catalysed by beta-glucuronidase: 122717361.
Step 4: D-Glucuronate <=> L-Gulonate. L-Gulonate + NADP+ <=> D-Glucuronate + NADPH + H+ (R01481, EC 1.1.1.2). Catalysed by alcohol dehydrogenase (NADP+): 122715285, 122720086.
Step 5: L-Gulonate <=> 3-Dehydro-L-gulonate. L-Gulonate + NAD+ <=> 3-Dehydro-L-gulonate + NADH + H+ (R02640, EC 1.1.1.45). Catalysed by L-gulonate 3-dehydrogenase: Had1 (122710384).
Step 6: 3-Dehydro-L-gulonate <=> L-Xylulose. Reaction R01905. No gene is listed for this step.
Step 7: L-Xylulose <=> Xylitol. Xylitol + NADP+ <=> L-Xylulose + NADPH + H+ (R01904, EC 1.1.1.10). Catalysed by L-xylulose reductase: 122710607.
Step 8: Xylitol <=> D-Xylulose. Xylitol + NAD+ <=> D-Xylulose + NADH + H+ (R01896, EC 1.1.1.14). Catalysed by L-iditol 2-dehydrogenase: 122718957.
Step 9: D-Xylulose <=> D-Xylulose 5-phosphate. ATP + D-Xylulose <=> ADP + D-Xylulose 5-phosphate (R01639, EC 2.7.1.17). Catalysed by xylulokinase: 122719721.

Reaction sequence 13:
Step 1: (6Z,9Z,12Z,15Z,18Z,21Z)-Tetracosahexaenoyl-CoA => (2E,6Z,9Z,12Z,15Z,18Z,21Z)-Tetracosaheptaenoyl-CoA. (6Z,9Z,12Z,15Z,18Z,21Z)-Tetracosahexaenoyl-CoA + Oxygen <=> (2E,6Z,9Z,12Z,15Z,18Z,21Z)-Tetracosaheptaenoyl-CoA + Hydrogen peroxide (R07934, EC 1.3.3.6). Catalysed by acyl-CoA oxidase: 122713706, 122718740.
Step 2: (2E,6Z,9Z,12Z,15Z,18Z,21Z)-Tetracosaheptaenoyl-CoA => (3R,6Z,9Z,12Z,15Z,18Z,21Z)-3-Hydroxytetracosahexaenoyl-CoA. (3R,6Z,9Z,12Z,15Z,18Z,21Z)-3-Hydroxytetracosahexaenoyl-CoA <=> (2E,6Z,9Z,12Z,15Z,18Z,21Z)-Tetracosaheptaenoyl-CoA + H2O (R07935, EC 4.2.1.119). Catalysed by (3R)-3-hydroxyacyl-CoA dehydrogenase / 3a,7a,12a-trihydroxy-5b-cholest-24-enoyl-CoA hydratase / enoyl-CoA hydratase 2: Mfe2 (122718722).
Step 3: (3R,6Z,9Z,12Z,15Z,18Z,21Z)-3-Hydroxytetracosahexaenoyl-CoA => (6Z,9Z,12Z,15Z,18Z,21Z)-3-Oxotetracosahexaenoyl-CoA. (3R,6Z,9Z,12Z,15Z,18Z,21Z)-3-Hydroxytetracosahexaenoyl-CoA + NAD+ <=> (6Z,9Z,12Z,15Z,18Z,21Z)-3-Oxotetracosahexaenoyl-CoA + NADH + H+ (R07936, EC 1.1.1.-). Catalysed by (3R)-3-hydroxyacyl-CoA dehydrogenase / 3a,7a,12a-trihydroxy-5b-cholest-24-enoyl-CoA hydratase / enoyl-CoA hydratase 2: Mfe2.
Step 4: (6Z,9Z,12Z,15Z,18Z,21Z)-3-Oxotetracosahexaenoyl-CoA => (4Z,7Z,10Z,13Z,16Z,19Z)-Docosahexaenoyl-CoA. (4Z,7Z,10Z,13Z,16Z,19Z)-Docosahexaenoyl-CoA + Acetyl-CoA <=> CoA + (6Z,9Z,12Z,15Z,18Z,21Z)-3-Oxotetracosahexaenoyl-CoA (R07937, EC 2.3.1.176). Catalysed by sterol carrier protein 2: ScpX (122721165).
Step 5: New starting compound: (6Z,9Z,12Z,15Z,18Z)-Tetracosapentaenoyl-CoA => (2E,6Z,9Z,12Z,15Z,18Z)-Tetracosahexaenoyl-CoA. (6Z,9Z,12Z,15Z,18Z)-Tetracosapentaenoyl-CoA + Oxygen <=> (2E,6Z,9Z,12Z,15Z,18Z)-Tetracosahexaenoyl-CoA + Hydrogen peroxide (R07950, EC 1.3.3.6). Catalysed by acyl-CoA oxidase: 122713706, 122718740.
Step 6: (2E,6Z,9Z,12Z,15Z,18Z)-Tetracosahexaenoyl-CoA => (3R,6Z,9Z,12Z,15Z,18Z)-3-Hydroxytetracosapentaenoyl-CoA. (3R,6Z,9Z,12Z,15Z,18Z)-3-Hydroxytetracosapentaenoyl-CoA <=> (2E,6Z,9Z,12Z,15Z,18Z)-Tetracosahexaenoyl-CoA + H2O (R07951, EC 4.2.1.119). Catalysed by (3R)-3-hydroxyacyl-CoA dehydrogenase / 3a,7a,12a-trihydroxy-5b-cholest-24-enoyl-CoA hydratase / enoyl-CoA hydratase 2: Mfe2.
Step 7: (3R,6Z,9Z,12Z,15Z,18Z)-3-Hydroxytetracosapentaenoyl-CoA => (6Z,9Z,12Z,15Z,18Z)-3-Oxotetracosapentaenoyl-CoA. (3R,6Z,9Z,12Z,15Z,18Z)-3-Hydroxytetracosapentaenoyl-CoA + NAD+ <=> (6Z,9Z,12Z,15Z,18Z)-3-Oxotetracosapentaenoyl-CoA + NADH + H+ (R07952, EC 1.1.1.-). Catalysed by (3R)-3-hydroxyacyl-CoA dehydrogenase / 3a,7a,12a-trihydroxy-5b-cholest-24-enoyl-CoA hydratase / enoyl-CoA hydratase 2: Mfe2.
Step 8: (6Z,9Z,12Z,15Z,18Z)-3-Oxotetracosapentaenoyl-CoA => (4Z,7Z,10Z,13Z,16Z)-Docosapentaenoyl-CoA. (4Z,7Z,10Z,13Z,16Z)-Docosapentaenoyl-CoA + Acetyl-CoA <=> CoA + (6Z,9Z,12Z,15Z,18Z)-3-Oxotetracosapentaenoyl-CoA (R07953, EC 2.3.1.176). Catalysed by sterol carrier protein 2: ScpX.

Reaction sequence 14:
Step 1: Glycine <=> 5-Aminolevulinate. Succinyl-CoA + Glycine <=> 5-Aminolevulinate + CoA + CO2 (R00830, EC 2.3.1.37). Catalysed by 5-aminolevulinate synthase: Alas (122720704).
Step 2: 5-Aminolevulinate <=> Porphobilinogen. 2 5-Aminolevulinate <=> Porphobilinogen + 2 H2O (R00036, EC 4.2.1.24). Catalysed by porphobilinogen synthase: Pbgs (122716421).
Step 3: Porphobilinogen <=> Hydroxymethylbilane. 4 Porphobilinogen + H2O <=> Hydroxymethylbilane + 4 Ammonia (R00084, EC 2.5.1.61). Catalysed by hydroxymethylbilane synthase: l(3)02640 (122720496).
Step 4: Hydroxymethylbilane <=> Uroporphyrinogen III. Hydroxymethylbilane <=> Uroporphyrinogen III + H2O (R03165, EC 4.2.1.75). Catalysed by uroporphyrinogen-III synthase: Uros1 (122714974).
Step 5: Uroporphyrinogen III <=> Coproporphyrinogen III. Uroporphyrinogen III <=> Coproporphyrinogen III + 4 CO2 (R03197, EC 4.1.1.37). Catalysed by uroporphyrinogen decarboxylase: Urod (122720232).
Step 6: Coproporphyrinogen III <=> Protoporphyrinogen IX. Coproporphyrinogen III + Oxygen <=> Protoporphyrinogen IX + 2 CO2 + 2 H2O (R03220, EC 1.3.3.3). Catalysed by coproporphyrinogen III oxidase: Coprox (122715645).
Step 7: Protoporphyrinogen IX <=> Protoporphyrin. Protoporphyrinogen IX + 3 Oxygen <=> Protoporphyrin + 3 Hydrogen peroxide (R03222, EC 1.3.3.4). Catalysed by protoporphyrinogen/coproporphyrinogen III oxidase: Ppox (122719642).
Step 8: Protoporphyrin <=> Heme. Protoporphyrin + Fe2+ <=> Heme + 2 H+ (R00310, EC 4.98.1.1). Catalysed by protoporphyrin/coproporphyrin ferrochelatase: FeCH (122715919).

Reaction sequence 15 (genes listed for only part of it):
Step 1: 4-Hydroxybenzoate + all-trans-Polyprenyl diphosphate <=> 4-Hydroxy-3-polyprenylbenzoate. all-trans-Polyprenyl diphosphate + 4-Hydroxybenzoate <=> 4-Hydroxy-3-polyprenylbenzoate + Diphosphate (R05000, EC 2.5.1.39). Catalysed by 4-hydroxybenzoate polyprenyltransferase: Coq2 (122718796).
Step 2: 4-Hydroxy-3-polyprenylbenzoate <=> 3,4-Dihydroxy-5-polyprenylbenzoate. 4-Hydroxy-3-polyprenylbenzoate + 2 Reduced [2Fe-2S] ferredoxin + Oxygen + 2 H+ <=> 3,4-Dihydroxy-5-polyprenylbenzoate + 2 Oxidized [2Fe-2S] ferredoxin + H2O (R08770, EC 1.14.15.45). Catalysed by 4-hydroxy-3-polyprenylbenzoate 5-hydroxylase / 2-methoxy-6-polyprenylphenol 4-hydroxylase: Coq6 (122715363).
Step 3: 3,4-Dihydroxy-5-polyprenylbenzoate <=> 3-Methoxy-4-hydroxy-5-polyprenylbenzoate. 3,4-Dihydroxy-5-polyprenylbenzoate + S-Adenosyl-L-methionine <=> 3-Methoxy-4-hydroxy-5-polyprenylbenzoate + S-Adenosyl-L-homocysteine (R08771, EC 2.1.1.114). Catalysed by polyprenyldihydroxybenzoate methyltransferase / 3-demethylubiquinol 3-O-methyltransferase: Coq3 (122717233).
Step 4: 3-Methoxy-4-hydroxy-5-polyprenylbenzoate <=> 2-Polyprenyl-6-methoxyphenol. 3-Methoxy-4-hydroxy-5-polyprenylbenzoate <=> 2-Polyprenyl-6-methoxyphenol + CO2 (R08772, EC 4.1.1.130). Catalysed by 4-hydroxy-3-methoxy-5-polyprenylbenzoate decarboxylase: 122710799.
Step 5: 2-Polyprenyl-6-methoxyphenol <=> 2-Methoxy-6-all-trans-polyprenyl-1,4-benzoquinol. 2-Polyprenyl-6-methoxyphenol + 2 Reduced [2Fe-2S] ferredoxin + Oxygen + 2 H+ <=> 2-Methoxy-6-all-trans-polyprenyl-1,4-benzoquinol + 2 Oxidized [2Fe-2S] ferredoxin + H2O (R13426, EC 1.14.15.46). Catalysed by 4-hydroxy-3-polyprenylbenzoate 5-hydroxylase / 2-methoxy-6-polyprenylphenol 4-hydroxylase: Coq6.
Step 6: 2-Methoxy-6-all-trans-polyprenyl-1,4-benzoquinol <=> 5-Methoxy-2-methyl-3-(all-trans-polyprenyl)benzene-1,4-diol. S-Adenosyl-L-methionine + 2-Methoxy-6-all-trans-polyprenyl-1,4-benzoquinol <=> S-Adenosyl-L-homocysteine + 5-Methoxy-2-methyl-3-(all-trans-polyprenyl)benzene-1,4-diol (R09737, EC 2.1.1.201). Catalysed by 2-methoxy-6-polyprenyl-1,4-benzoquinol methylase: Coq5 (122715912).
Step 7: 5-Methoxy-2-methyl-3-(all-trans-polyprenyl)benzene-1,4-diol => 2-Polyprenyl-3-methyl-6-methoxy-1,4-benzoquinone. Reaction R13456. No gene is listed for this step.
Step 8: 2-Polyprenyl-3-methyl-6-methoxy-1,4-benzoquinone <=> 2-Polyprenyl-3-methyl-5-hydroxy-6-methoxy-1,4-benzoquinone. 2-Polyprenyl-3-methyl-6-methoxy-1,4-benzoquinone + NADH + Oxygen <=> 2-Polyprenyl-3-methyl-5-hydroxy-6-methoxy-1,4-benzoquinone + NAD+ + H2O (R13408, EC 1.14.13.253). Catalysed by 3-demethoxyubiquinone 3-hydroxylase (NADH): Coq7 (122715290).
Step 9: 2-Polyprenyl-3-methyl-5-hydroxy-6-methoxy-1,4-benzoquinone <=> Ubiquinone. 2-Polyprenyl-3-methyl-5-hydroxy-6-methoxy-1,4-benzoquinone + S-Adenosyl-L-methionine <=> Ubiquinone + S-Adenosyl-L-homocysteine (R08781, EC 2.1.1.64). Catalysed by polyprenyldihydroxybenzoate methyltransferase / 3-demethylubiquinol 3-O-methyltransferase: Coq3.

Reaction sequence 16:
Step 1: Propanoyl-CoA <=> Propenoyl-CoA. Electron-transferring flavoprotein + Propanoyl-CoA <=> Reduced electron-transferring flavoprotein + Propenoyl-CoA (R04432, EC 1.3.8.1). Catalysed by butyryl-CoA dehydrogenase: Arc42. Alternatively: Propanoyl-CoA + Oxygen <=> Propenoyl-CoA + Hydrogen peroxide (R12356, EC 1.3.3.6). Catalysed by acyl-CoA oxidase: 122713706, 122718740.
Step 2: Propenoyl-CoA <=> 3-Hydroxypropionyl-CoA. 3-Hydroxypropionyl-CoA <=> Propenoyl-CoA + H2O (R03045, EC 4.2.1.17). Catalysed by enoyl-CoA hydratase: Echs1; enoyl-CoA hydratase / long-chain 3-hydroxyacyl-CoA dehydrogenase: Mtpalpha.
Step 3: 3-Hydroxypropionyl-CoA <=> 3-Hydroxypropanoate. 3-Hydroxypropanoate + CoA <=> 3-Hydroxypropionyl-CoA + H2O (R03158, EC 3.1.2.4). Catalysed by 3-hydroxyisobutyryl-CoA hydrolase: Hibch (122712972).
Step 4: 3-Hydroxypropanoate <=> 3-Oxopropanoate. 3-Hydroxypropanoate + NAD+ <=> 3-Oxopropanoate + NADH + H+ (R01608, EC 1.1.1.59). Catalysed by 3-hydroxyisobutyrate/3-hydroxypropionate dehydrogenase: 122715977.
Step 5: 3-Oxopropanoate <=> Acetyl-CoA. 3-Oxopropanoate + CoA + NAD+ <=> Acetyl-CoA + CO2 + NADH + H+ (R00705, EC 1.2.1.18, 1.2.1.27). Catalysed by malonate-semialdehyde dehydrogenase (acetylating) / methylmalonate-semialdehyde dehydrogenase: 122712166. Alternatively: 3-Oxopropanoate + CoA + NADP+ <=> Acetyl-CoA + CO2 + NADPH + H+ (R00706, EC 1.2.1.18). Catalysed by malonate-semialdehyde dehydrogenase (acetylating) / methylmalonate-semialdehyde dehydrogenase: 122712166.

Reaction sequence 17:
Step 1: Acetyl-CoA <=> Acetoacetyl-CoA. Reaction R00238 (Acat2, Acat1, yip2, Mtpbeta), as in step 28 of reaction sequence 2.
Step 2: Acetoacetyl-CoA + Acetyl-CoA <=> (S)-3-Hydroxy-3-methylglutaryl-CoA. (S)-3-Hydroxy-3-methylglutaryl-CoA + CoA <=> Acetyl-CoA + H2O + Acetoacetyl-CoA (R01978, EC 2.3.3.10). Catalysed by hydroxymethylglutaryl-CoA synthase: Hmgs (122714809).
Step 3: (S)-3-Hydroxy-3-methylglutaryl-CoA <=> (R)-Mevalonate. (R)-Mevalonate + CoA + 2 NADP+ <=> (S)-3-Hydroxy-3-methylglutaryl-CoA + 2 NADPH + 2 H+ (R02082, EC 1.1.1.34). Catalysed by hydroxymethylglutaryl-CoA reductase (NADPH): Hmgcr (122715961).
Step 4: (R)-Mevalonate <=> (R)-5-Phosphomevalonate. ATP + (R)-Mevalonate <=> ADP + (R)-5-Phosphomevalonate (R02245, EC 2.7.1.36). Catalysed by mevalonate kinase: 122711488.
Step 5: (R)-5-Phosphomevalonate <=> (R)-5-Diphosphomevalonate. ATP + (R)-5-Phosphomevalonate <=> ADP + (R)-5-Diphosphomevalonate (R03245, EC 2.7.4.2). Catalysed by phosphomevalonate kinase: Pmvk (122716022).
Step 6: (R)-5-Diphosphomevalonate <=> Isopentenyl diphosphate. ATP + (R)-5-Diphosphomevalonate <=> ADP + Orthophosphate + Isopentenyl diphosphate + CO2 (R01121, EC 4.1.1.33). Catalysed by diphosphomevalonate decarboxylase: Mvd (122716866).
Step 7: Isopentenyl diphosphate <=> Dimethylallyl diphosphate (R01123, EC 5.3.3.2). Catalysed by isopentenyl-diphosphate Delta-isomerase: Idi (122714901).

Reaction sequence 18:
Step 1: Uracil <=> 5,6-Dihydrouracil. 5,6-Dihydrouracil + NADP+ <=> Uracil + NADPH + H+ (R00978, EC 1.3.1.2). Catalysed by dihydropyrimidine dehydrogenase (NADP+): su(r) (122711986).
Step 2: 5,6-Dihydrouracil <=> 3-Ureidopropionate. 5,6-Dihydrouracil + H2O <=> 3-Ureidopropionate (R02269, EC 3.5.2.2). Catalysed by dihydropyrimidinase: CRMP (122720592).
Step 3: 3-Ureidopropionate <=> beta-Alanine. 3-Ureidopropionate + H2O <=> beta-Alanine + CO2 + Ammonia (R00905, EC 3.5.1.6). Catalysed by beta-ureidopropionase: pyd3 (122711465).
Step 4: New starting compound: Thymine <=> (R)-5,6-Dihydrothymine. (R)-5,6-Dihydrothymine + NADP+ <=> Thymine + NADPH + H+ (R01415, EC 1.3.1.2). Catalysed by dihydropyrimidine dehydrogenase (NADP+): su(r).
Step 5: (R)-5,6-Dihydrothymine <=> (R)-3-Ureidoisobutyrate. (R)-5,6-Dihydrothymine + H2O <=> (R)-3-Ureidoisobutyrate (R03055, EC 3.5.2.2). Catalysed by dihydropyrimidinase: CRMP.
Step 6: (R)-3-Ureidoisobutyrate <=> (R)-3-Amino-2-methylpropanoate. (R)-3-Ureidoisobutyrate + H2O <=> (R)-3-Amino-2-methylpropanoate + CO2 + Ammonia (R04666, EC 3.5.1.6). Catalysed by beta-ureidopropionase: pyd3.

Reaction sequence 19:
Step 1: GTP <=> Formamidopyrimidine nucleoside triphosphate. GTP + H2O <=> Formamidopyrimidine nucleoside triphosphate (R00428, EC 3.5.4.16). Catalysed by GTP cyclohydrolase IA: Pu (122720399).
Step 2: Formamidopyrimidine nucleoside triphosphate <=> 2,5-Diaminopyrimidine nucleoside triphosphate. Formamidopyrimidine nucleoside triphosphate + H2O <=> 2,5-Diaminopyrimidine nucleoside triphosphate + Formate (R05046, EC 3.5.4.16). Catalysed by GTP cyclohydrolase IA: Pu.
Step 3: 2,5-Diaminopyrimidine nucleoside triphosphate <=> 2,5-Diamino-6-(5'-triphosphoryl-3',4'-trihydroxy-2'-oxopentyl)-amino-4-oxopyrimidine (R05048, EC 3.5.4.16). Catalysed by GTP cyclohydrolase IA: Pu.
Step 4: 2,5-Diamino-6-(5'-triphosphoryl-3',4'-trihydroxy-2'-oxopentyl)-amino-4-oxopyrimidine <=> 7,8-Dihydroneopterin 3'-triphosphate. 7,8-Dihydroneopterin 3'-triphosphate + H2O <=> 2,5-Diamino-6-(5'-triphosphoryl-3',4'-trihydroxy-2'-oxopentyl)-amino-4-oxopyrimidine (R04639, EC 3.5.4.16). Catalysed by GTP cyclohydrolase IA: Pu.
Step 5: 7,8-Dihydroneopterin 3'-triphosphate <=> 6-Pyruvoyltetrahydropterin. 7,8-Dihydroneopterin 3'-triphosphate <=> 6-Pyruvoyltetrahydropterin + Triphosphate (R04286, EC 4.2.3.12). Catalysed by 6-pyruvoyltetrahydropterin/6-carboxytetrahydropterin synthase: purple (122715945).
Step 6: 6-Pyruvoyltetrahydropterin <=> Tetrahydrobiopterin. Tetrahydrobiopterin + 2 NADP+ <=> 6-Pyruvoyltetrahydropterin + 2 NADPH + 2 H+ (R08208, EC 1.1.1.153). Catalysed by sepiapterin reductase: Sptr (122720955).

Reaction sequence 20:
Step 1: IMP <=> Xanthosine 5'-phosphate. IMP + NAD+ + H2O <=> Xanthosine 5'-phosphate + NADH + H+ (R01130, EC 1.1.1.205). Catalysed by IMP dehydrogenase: ras (122714820).
Step 2: Xanthosine 5'-phosphate <=> GMP. ATP + Xanthosine 5'-phosphate + Ammonia <=> AMP + Diphosphate + GMP (R01230, EC 6.3.5.2). Catalysed by GMP synthase (glutamine-hydrolysing): bur (122714316). Alternatively: ATP + Xanthosine 5'-phosphate + L-Glutamine + H2O <=> AMP + Diphosphate + GMP + L-Glutamate (R01231, EC 6.3.5.2). Catalysed by GMP synthase (glutamine-hydrolysing): bur.
Step 3: GMP <=> GDP. ATP + GMP <=> ADP + GDP (R00332, EC 2.7.4.8). Catalysed by guanylate kinase: 122715354.
Step 4: GDP <=> GTP. ATP + GDP <=> ADP + GTP (R00330, EC 2.7.4.6). Catalysed by nucleoside-diphosphate kinase: awd, nmdyn-D7, 122719872.

Reaction sequence 21:
Step 1: UMP <=> UDP. ATP + UMP <=> ADP + UDP (R00158, EC 2.7.4.14). Catalysed by UMP-CMP kinase: Dak1 (122718795).
Step 2: UDP <=> UTP. ATP + UDP <=> ADP + UTP (R00156, EC 2.7.4.6). Catalysed by nucleoside-diphosphate kinase: awd, nmdyn-D7, 122719872.
Step 3: UTP <=> CTP. ATP + UTP + Ammonia <=> ADP + Orthophosphate + CTP (R00571, EC 6.3.4.2). Catalysed by CTP synthase: Ctps (122714629). Alternatively: ATP + UTP + L-Glutamine + H2O <=> ADP + Orthophosphate + CTP + L-Glutamate (R00573, EC 6.3.4.2). Catalysed by CTP synthase: Ctps.
Step 4: CTP <=> CDP. ATP + CDP <=> ADP + CTP (R00570, EC 2.7.4.6). Catalysed by nucleoside-diphosphate kinase: awd, nmdyn-D7, 122719872.

Reaction sequence 22:
Step 1: L-Tyrosine <=> 3-(4-Hydroxyphenyl)pyruvate. L-Tyrosine + 2-Oxoglutarate <=> 3-(4-Hydroxyphenyl)pyruvate + L-Glutamate (R00734, EC 2.6.1.1, 2.6.1.5). Catalysed by tyrosine aminotransferase: Tat (122713097); aspartate aminotransferase, cytoplasmic: Got1 (122713719); aspartate aminotransferase, mitochondrial: Got2 (122720214).
Step 2: 3-(4-Hydroxyphenyl)pyruvate <=> Homogentisate. 3-(4-Hydroxyphenyl)pyruvate + Oxygen <=> Homogentisate + CO2 (R02521, EC 1.13.11.27). Catalysed by 4-hydroxyphenylpyruvate dioxygenase: Hpd (122712242).
Step 3: Homogentisate <=> 4-Maleylacetoacetate. Homogentisate + Oxygen <=> 4-Maleylacetoacetate (R02519, EC 1.13.11.5). Catalysed by homogentisate 1,2-dioxygenase: hgo (122714408).
Step 4: 4-Maleylacetoacetate <=> 4-Fumarylacetoacetate (R03181, EC 5.2.1.2). Catalysed by maleylacetoacetate isomerase: 122715134.
Step 5: 4-Fumarylacetoacetate <=> Acetoacetate + Fumarate. Acetoacetate + Fumarate <=> 4-Fumarylacetoacetate + H2O (R01364, EC 3.7.1.2). Catalysed by fumarylacetoacetase: Faa (122716148).

Reaction sequence 23:
Step 1: Pantothenate <=> D-4'-Phosphopantothenate. ATP + Pantothenate <=> ADP + D-4'-Phosphopantothenate (R03018, EC 2.7.1.33). Catalysed by type II pantothenate kinase: fbl (122712866).
Step 2: D-4'-Phosphopantothenate <=> (R)-4'-Phosphopantothenoyl-L-cysteine. ATP + D-4'-Phosphopantothenate + L-Cysteine <=> AMP + Diphosphate + (R)-4'-Phosphopantothenoyl-L-cysteine (R04230, EC 6.3.2.51). Catalysed by phosphopantothenate---cysteine ligase (ATP): Ppcs (122719780).
Step 3: (R)-4'-Phosphopantothenoyl-L-cysteine <=> Pantetheine 4'-phosphate. (R)-4'-Phosphopantothenoyl-L-cysteine <=> Pantetheine 4'-phosphate + CO2 (R03269, EC 4.1.1.36). Catalysed by phosphopantothenoylcysteine decarboxylase: Ppcdc (122711880).
Step 4: Pantetheine 4'-phosphate <=> Dephospho-CoA. ATP + Pantetheine 4'-phosphate <=> Diphosphate + Dephospho-CoA (R03035, EC 2.7.7.3). Catalysed by phosphopantetheine adenylyltransferase / dephospho-CoA kinase: Ppat-Dpck (122716598).
Step 5: Dephospho-CoA <=> CoA. ATP + Dephospho-CoA <=> ADP + CoA (R00130, EC 2.7.1.24). Catalysed by phosphopantetheine adenylyltransferase / dephospho-CoA kinase: Ppat-Dpck.

Reaction sequence 24:
Step 1: Palmitoyl-CoA <=> 3-Dehydrosphinganine. Palmitoyl-CoA + L-Serine <=> 3-Dehydrosphinganine + CoA + CO2 (R01281, EC 2.3.1.50). Catalysed by serine palmitoyltransferase: lace (122713236), Spt-I (122716534).
Step 2: 3-Dehydrosphinganine <=> Sphinganine. Sphinganine + NADP+ <=> 3-Dehydrosphinganine + NADPH + H+ (R02978, EC 1.1.1.102). Catalysed by 3-dehydrosphinganine reductase: Kdsr (122719319).
Step 3: Sphinganine <=> Dihydroceramide. Acyl-CoA + Sphinganine <=> CoA + Dihydroceramide (R06517, EC 2.3.1.291). Catalysed by sphingoid base N-palmitoyltransferase: schlank (122719222).
Step 4: Dihydroceramide <=> N-Acylsphingosine. Dihydroceramide + 2 Ferrocytochrome b5 + Oxygen + 2 H+ <=> N-Acylsphingosine + 2 Ferricytochrome b5 + 2 H2O (R06519, EC 1.14.19.17). Catalysed by sphingolipid 4-desaturase/C4-monooxygenase: ifc (122711752).
Step 5: N-Acylsphingosine <=> Sphingosine. N-Acylsphingosine + H2O <=> Fatty acid + Sphingosine (R01494, EC 3.5.1.23). Catalysed by alkaline ceramidase: bwa (122715944); neutral ceramidase: CDase (122718584).

Reaction sequence 25:
Step 1: (Glc)3 (GlcNAc)2 (Man)9 (Asn)1 <=> (Glc)2 (GlcNAc)2 (Man)9 (Asn)1. H2O + G00009 <=> beta-D-Glucose + G00171 (R05979, EC 3.2.1.106). Catalysed by mannosyl-oligosaccharide glucosidase: GCS1 (122713696).

This pathway is Metabolic pathways - Apis laboriosa (Himalayan honeybee).
KEGG pathway alab01100
